Cardiolipin Biosynthesis CL(a-13:0/i-13:0/i-14:0/i-21:0) (SMP0045735, PW046641)

Organism: Homo sapiens
Category: Disease

Summary
Cardiolipin (CL) is an important component of the inner mitochondrial membrane where it constitutes about 20% of the total lipid composition. It is essential for the optimal function of numerous enzymes that are involved in mitochondrial energy metabolism. (Wikipedia) Cardiolipin biosynthesis occurs mainly in the mitochondria, but there also exists an alternative synthesis route for CDP-diacylglycerol that takes place in the endoplasmic reticulum. This second route may supplement this pathway. All membrane-localized enzymes are coloured dark green in the image. First, dihydroxyacetone phosphate (or glycerone phosphate) from glycolysis is used by the cytosolic enzyme glycerol-3-phosphate dehydrogenase [NAD(+)] to synthesize sn-glycerol 3-phosphate. Second, the mitochondrial outer membrane enzyme glycerol-3-phosphate acyltransferase esterifies an acyl-group to the sn-1 position of sn-glycerol 3-phosphate to form 1-acyl-sn-glycerol 3-phosphate (lysophosphatidic acid or LPA). Third, the enzyme 1-acyl-sn-glycerol-3-phosphate acyltransferase converts LPA into phosphatidic acid (PA or 1,2-diacyl-sn-glycerol 3-phosphate) by esterifying an acyl-group to the sn-2 position of the glycerol backbone. PA is then transferred to the inner mitochondrial membrane to continue cardiolipin synthesis. Fourth, magnesium-dependent phosphatidate cytidylyltransferase catalyzes the conversion of PA into CDP-diacylglycerol. Fifth, CDP-diacylglycerol--glycerol-3-phosphate 3-phosphatidyltransferase synthesizes phosphatidylglycerophosphate (PGP). Sixth, phosphatidylglycerophosphatase and protein-tyrosine phosphatase dephosphorylates PGP to form phosphatidylglycerol (PG). Last, cardiolipin synthase catalyzes the synthesis of cardiolipin by transferring a phosphatidyl group from a second CDP-diacylglycerol to PG. It requires a divalent metal cation cofactor. Newly synthesized cardiolipins undergo remodeling, a process carried out by the enzyme tafazzin. A mutated tafazzin gene disrupts this post-synthetic remodeling and causes Barth syndrome (BTHS), an X-linked human disease (PMID: 16973164). BTHS patients seem to lack acyl specificity and consequently, many potential cardiolipin species can exist (PMID: 16226238).

Proteins
Phosphatidate cytidylyltransferase 2 (CDS2, O95674); Cardiolipin synthase (CRLS1, Q9UJA2); CDP-diacylglycerol--glycerol-3-phosphate 3-phosphatidyltransferase, mitochondrial (PGS1, Q32NB8); Glycerol-3-phosphate acyltransferase 1, mitochondrial (GPAM, Q9HCL2); Glycerol-3-phosphate dehydrogenase [NAD(+)], cytoplasmic (GPD1, P21695); Phosphatidylglycerophosphatase and protein-tyrosine phosphatase 1 (PTPMT1, Q8WUK0); 1-acyl-sn-glycerol-3-phosphate acyltransferase epsilon (AGPAT5, Q9NUQ2)

Metabolites
Anteisotridecanoyl-CoA; CDP-DG(a-13:0/i-13:0); CDP-DG(i-14:0/i-21:0); CL(a-13:0/i-13:0/i-14:0/i-21:0); Coenzyme A; Cytidine monophosphate; Cytidine triphosphate; Dihydroxyacetone phosphate; Glycerol 3-phosphate; Hydrogen Ion; Isotridecanoyl-CoA; LPA(a-13:0/0:0); NAD; NADH; PA(a-13:0/i-13:0); PG(a-13:0/i-13:0); PGP(a-13:0/i-13:0); Phosphate; Pyrophosphate; Water

Steps
1. NADH + Dihydroxyacetone phosphate + Hydrogen Ion => NAD + Glycerol 3-phosphate; enzyme: Glycerol-3-phosphate dehydrogenase [NAD(+)], cytoplasmic (GPD1)
2. Anteisotridecanoyl-CoA + Glycerol 3-phosphate => Coenzyme A + LPA(a-13:0/0:0); enzyme: Glycerol-3-phosphate acyltransferase 1, mitochondrial (GPAM)
3. LPA(a-13:0/0:0) + Isotridecanoyl-CoA => Coenzyme A + PA(a-13:0/i-13:0); enzyme: 1-acyl-sn-glycerol-3-phosphate acyltransferase epsilon (AGPAT5)
4. Cytidine triphosphate + PA(a-13:0/i-13:0) => CDP-DG(a-13:0/i-13:0) + Pyrophosphate; enzyme: Phosphatidate cytidylyltransferase 2 (CDS2); EC 2.7.7.41
5. CDP-DG(a-13:0/i-13:0) + Glycerol 3-phosphate => Cytidine monophosphate + PGP(a-13:0/i-13:0); enzyme: CDP-diacylglycerol--glycerol-3-phosphate 3-phosphatidyltransferase, mitochondrial (PGS1); EC 2.7.8.5
6. PGP(a-13:0/i-13:0) + Water => PG(a-13:0/i-13:0) + Phosphate; enzyme: Phosphatidylglycerophosphatase and protein-tyrosine phosphatase 1 (PTPMT1)
7. CDP-DG(i-14:0/i-21:0) + PG(a-13:0/i-13:0) => CL(a-13:0/i-13:0/i-14:0/i-21:0) + Cytidine monophosphate; enzyme: Cardiolipin synthase (CRLS1)

Linked pathways
Glycolysis via Dihydroxyacetone phosphate

References
PMID 16678169, PMID 21173190, PMID 22409430, PMID 18238778, PMID 16460752, PMID 24549054, PMID 7772607, PMID 14702039, PMID 17974005